AAA027M14_SEED_model (celawson87/reverseEcology): Phenylalanine, tyrosine and tryptophan biosynthesis
Organism: an organism or community that the file does not name
11 reactions and 11 genes.
The model file names no subsystems; reactions are grouped by the subsystem or pathway that their identifiers have in BiGG, VMH, KEGG or MetaCyc, so a group may be only a fragment of its pathway.

1. Phosphoenolpyruvate:D-erythrose-4-phosphate (rxn01332_c0), EC 2.5.1.54
   D-Erythrose4-phosphate + H2O + Phosphoenolpyruvate → DAHP + H+ + Phosphate  (cytosol_0)
   Genes: unknown genes and kb|g.261709.CDS.810

2. 2-Dehydro-3-deoxy-D-arabino-heptonate 7-phosphate phosphate-lyase (rxn02212_c0), EC 4.6.1.3
   DAHP → H+ + 5-Dehydroquinate + Phosphate  (cytosol_0)
   Genes: kb|g.261709.CDS.596

3. 3-Dehydroquinate hydro-lyase (rxn02213_c0), EC 4.2.1.10
   5-Dehydroquinate → H2O + 3-Dehydroshikimate  (cytosol_0)
   Genes: kb|g.261709.CDS.597

4. Shikimate:NADP+ 5-oxidoreductase (rxn01740_c0), EC 1.1.1.25
   NADP + Shikimate ⇌ H+ + 3-Dehydroshikimate + NADPH  (cytosol_0)
   Genes: kb|g.261709.CDS.592

5. 1-(2-Carboxyphenylamino)-1-deoxy-D-ribulose-5-phosphate (rxn02507_c0), EC 4.1.1.48
   H+ + 1-(2-carboxyphenylamino)-1-deoxyribulose 5-phosphate → Indoleglycerol phosphate + H2O + CO2  (cytosol_0)
   Genes: kb|g.261709.CDS.453

6. (1S,2R)-1-C-(indol-3-yl)glycerol 3-phosphate (rxn01682_c0), EC 4.2.1.20
   Indoleglycerol phosphate ⇌ Glyceraldehyde3-phosphate + indol  (cytosol_0)
   Genes: kb|g.261709.CDS.451 and kb|g.261709.CDS.452

7. L-Serine hydro-lyase (adding indoleglycerol-phosphate) (rxn00474_c0), EC 4.2.1.20
   indol + L-Serine → L-Tryptophan + H2O  (cytosol_0)
   Genes: kb|g.261709.CDS.451 and kb|g.261709.CDS.452

8. Prephenate hydro-lyase (decarboxylating) (rxn01000_c0), EC 4.2.1.91
   Prephenate + H+ → H2O + CO2 + Phenylpyruvate  (cytosol_0)
   Genes: kb|g.261709.CDS.789

9. 5-O-(1-Carboxyvinyl)-3-phosphoshikimate phosphate-lyase (rxn01255_c0), EC 4.2.3.5
   5-O--1-Carboxyvinyl-3-phosphoshikimate → H+ + Phosphate + Chorismate  (cytosol_0)
   Genes: kb|g.261709.CDS.594

10. Chorismate pyruvate-lyase (amino-accepting) (rxn00726_c0), EC 4.1.3.27
   NH3 + Chorismate → H+ + Pyruvate + H2O + Anthranilate  (cytosol_0)
   Genes: kb|g.261709.CDS.793 and kb|g.261709.CDS.455

11. Chorismate pyruvate-lyase (amino-accepting) (rxn00727_c0), EC 4.1.3.27
   L-Glutamine + Chorismate → H+ + Pyruvate + L-Glutamate + Anthranilate  (cytosol_0)
   Genes: kb|g.261709.CDS.793 and kb|g.261709.CDS.455

Genes: kb|g.261709.CDS.596, kb|g.261709.CDS.810, kb|g.261709.CDS.451, kb|g.261709.CDS.452, kb|g.261709.CDS.453, kb|g.261709.CDS.597, kb|g.261709.CDS.789, kb|g.261709.CDS.793, kb|g.261709.CDS.455, kb|g.261709.CDS.594, kb|g.261709.CDS.592